A KEGG organism pathway
Organism: Tistrella mobilis (Prokaryotes > Bacteria > Alphaproteobacteria > Tistrella)
Genes are placed on KEGG's reference pathway by orthology. The organism may not use every step.

## Reaction sequence 1
(1) Acetyl-CoA + Oxaloacetate <=> Citrate. Citrate + CoA <=> Acetyl-CoA + H2O + Oxaloacetate (R00351, EC 2.3.3.1, 2.3.3.5). Catalysed by citrate synthase: citA (TMO_0010), gltA (TMO_3028); 2-methylcitrate synthase: prpC (TMO_2414).
(2) Citrate => Isocitrate. Citrate <=> cis-Aconitate + H2O (R01325, EC 4.2.1.3). Catalysed by aconitate hydratase A / 2-methylisocitrate dehydratase: TMO_3061. Then: Isocitrate <=> cis-Aconitate + H2O (R01900, EC 4.2.1.3). Catalysed by aconitate hydratase A / 2-methylisocitrate dehydratase: TMO_3061. Alternatively: Citrate <=> Isocitrate (R01324, EC 4.2.1.3). Catalysed by aconitate hydratase A / 2-methylisocitrate dehydratase: TMO_3061.
(3) Isocitrate => 2-Oxoglutarate. Isocitrate + NADP+ <=> Oxalosuccinate + NADPH + H+ (R01899, EC 1.1.1.42). Catalysed by isocitrate dehydrogenase: TMO_1136, TMO_c0507. Then: Oxalosuccinate <=> 2-Oxoglutarate + CO2 (R00268, EC 1.1.1.42). Catalysed by isocitrate dehydrogenase: TMO_1136, TMO_c0507. Alternatively: Isocitrate + NADP+ <=> 2-Oxoglutarate + CO2 + NADPH + H+ (R00267, EC 1.1.1.42). Catalysed by isocitrate dehydrogenase: TMO_1136, TMO_c0507.
(4) 2-Oxoglutarate + Enzyme N6-(lipoyl)lysine => [Dihydrolipoyllysine-residue succinyltransferase] S-succinyldihydrolipoyllysine. 2-Oxoglutarate + Thiamin diphosphate <=> 3-Carboxy-1-hydroxypropyl-ThPP + CO2 (R00621, EC 1.2.4.2). Catalysed by 2-oxoglutarate dehydrogenase E1 component: sucA (TMO_3006). Then: 3-Carboxy-1-hydroxypropyl-ThPP + Enzyme N6-(lipoyl)lysine <=> [Dihydrolipoyllysine-residue succinyltransferase] S-succinyldihydrolipoyllysine + Thiamin diphosphate (R03316, EC 1.2.4.2). Catalysed by 2-oxoglutarate dehydrogenase E1 component: sucA. Alternatively: 2-Oxoglutarate + Enzyme N6-(lipoyl)lysine <=> [Dihydrolipoyllysine-residue succinyltransferase] S-succinyldihydrolipoyllysine + CO2 (R01700, EC 1.2.4.2). Catalysed by 2-oxoglutarate dehydrogenase E1 component: sucA.
(5) [Dihydrolipoyllysine-residue succinyltransferase] S-succinyldihydrolipoyllysine => Succinyl-CoA + Enzyme N6-(dihydrolipoyl)lysine. Succinyl-CoA + Enzyme N6-(dihydrolipoyl)lysine <=> CoA + [Dihydrolipoyllysine-residue succinyltransferase] S-succinyldihydrolipoyllysine (R02570, EC 2.3.1.61). Catalysed by 2-oxoglutarate dehydrogenase E2 component (dihydrolipoamide succinyltransferase): sucB (TMO_3005).
(6) Enzyme N6-(dihydrolipoyl)lysine => Enzyme N6-(lipoyl)lysine. Enzyme N6-(dihydrolipoyl)lysine + NAD+ <=> Enzyme N6-(lipoyl)lysine + NADH + H+ (R07618, EC 1.8.1.4). Catalysed by dihydrolipoyl dehydrogenase: TMO_1714, TMO_3004, lpdV (TMO_b0193).
(7) Succinyl-CoA <=> Succinate. ATP + Succinate + CoA <=> ADP + Orthophosphate + Succinyl-CoA (R00405, EC 6.2.1.5). Catalysed by succinyl-CoA synthetase alpha subunit: sucD (TMO_3007); succinyl-CoA synthetase beta subunit: sucC (TMO_3008). Alternatively: Succinyl-CoA + Acetate <=> Acetyl-CoA + Succinate (R10343, EC 2.8.3.18). Catalysed by succinyl-CoA:acetate CoA-transferase: TMO_a0434.
(8) Succinate <=> Fumarate. Quinone + Succinate <=> Hydroquinone + Fumarate (R02164, EC 1.3.5.1). Catalysed by succinate dehydrogenase flavoprotein subunit: sdhA (TMO_3275); succinate dehydrogenase iron-sulfur subunit: sdhB (TMO_3276); succinate dehydrogenase cytochrome b subunit: sdhC (TMO_3273); succinate dehydrogenase membrane anchor subunit: sdhD (TMO_3274).
(9) Fumarate <=> (S)-Malate. (S)-Malate <=> Fumarate + H2O (R01082, EC 4.2.1.2). Catalysed by fumarate hydratase, class II: TMO_0081.
(10) (S)-Malate <=> Oxaloacetate. (S)-Malate + NAD+ <=> Oxaloacetate + NADH + H+ (R00342, EC 1.1.1.37). Catalysed by malate dehydrogenase: TMO_3009.

## Reaction sequence 2
(1) Glycerone phosphate <=> D-Glyceraldehyde 3-phosphate. D-Glyceraldehyde 3-phosphate <=> Glycerone phosphate (R01015, EC 5.3.1.1). Catalysed by triosephosphate isomerase (TIM): tpiA (TMO_1750).
(2) D-Glyceraldehyde 3-phosphate <=> 3-Phospho-D-glyceroyl phosphate. D-Glyceraldehyde 3-phosphate + Orthophosphate + NAD+ <=> 3-Phospho-D-glyceroyl phosphate + NADH + H+ (R01061, EC 1.2.1.12). Catalysed by glyceraldehyde 3-phosphate dehydrogenase (phosphorylating): TMO_0884.
(3) 3-Phospho-D-glyceroyl phosphate <=> 3-Phospho-D-glycerate. ATP + 3-Phospho-D-glycerate <=> ADP + 3-Phospho-D-glyceroyl phosphate (R01512, EC 2.7.2.3). Catalysed by phosphoglycerate kinase: TMO_0883.
(4) 3-Phospho-D-glycerate <=> 2-Phospho-D-glycerate. 2-Phospho-D-glycerate <=> 3-Phospho-D-glycerate (R01518, EC 5.4.2.12). Catalysed by 2,3-bisphosphoglycerate-independent phosphoglycerate mutase: gpmI (TMO_2974).
(5) 2-Phospho-D-glycerate <=> Phosphoenolpyruvate. 2-Phospho-D-glycerate <=> Phosphoenolpyruvate + H2O (R00658, EC 4.2.1.11). Catalysed by enolase 1/2/3: TMO_1746.
(6) Phosphoenolpyruvate => Pyruvate. ATP + Pyruvate <=> ADP + Phosphoenolpyruvate (R00200, EC 2.7.1.40). Catalysed by pyruvate kinase: ttuE (TMO_1896).

## Reaction sequence 3
(1) D-Fructose 6-phosphate + D-Glyceraldehyde 3-phosphate <=> D-Erythrose 4-phosphate + D-Xylulose 5-phosphate (R01067, EC 2.2.1.1). Catalysed by transketolase: cbbT (TMO_0886).
(2) D-Erythrose 4-phosphate + D-Fructose 6-phosphate <=> Sedoheptulose 7-phosphate + D-Glyceraldehyde 3-phosphate. Sedoheptulose 7-phosphate + D-Glyceraldehyde 3-phosphate <=> D-Erythrose 4-phosphate + D-Fructose 6-phosphate (R08575, EC 2.2.1.2). Catalysed by transaldolase: TMO_2990.
(3) Sedoheptulose 7-phosphate + D-Glyceraldehyde 3-phosphate <=> D-Ribose 5-phosphate + D-Xylulose 5-phosphate (R01641, EC 2.2.1.1). Catalysed by transketolase: cbbT.
(4) D-Xylulose 5-phosphate <=> D-Ribulose 5-phosphate. D-Ribulose 5-phosphate <=> D-Xylulose 5-phosphate (R01529, EC 5.1.3.1). Catalysed by ribulose-phosphate 3-epimerase: TMO_0102.
(5) D-Ribulose 5-phosphate <=> D-Ribose 5-phosphate. D-Ribose 5-phosphate <=> D-Ribulose 5-phosphate (R01056, EC 5.3.1.6). Catalysed by ribose 5-phosphate isomerase B: ywlF (TMO_1826).

## Reaction sequence 4 (genes listed for only part of it)
(1) Oxaloacetate + Propanoyl-CoA <=> 2-Methylcitrate. 2-Methylcitrate + CoA <=> Propanoyl-CoA + Oxaloacetate + H2O (R00931, EC 2.3.3.5). Catalysed by 2-methylcitrate synthase: prpC.
(2) 2-Methylcitrate => 2-Methyl-trans-aconitate. Reaction R11263. No gene is listed for this step.
(3) 2-Methyl-trans-aconitate => (Z)-But-2-ene-1,2,3-tricarboxylate. Reaction R11264. No gene is listed for this step.
  Alternative to steps 2-3: 2-Methylcitrate => (Z)-But-2-ene-1,2,3-tricarboxylate. 2-Methylcitrate <=> (Z)-But-2-ene-1,2,3-tricarboxylate + H2O (R04424, EC 4.2.1.79). Catalysed by 2-methylcitrate dehydratase: TMO_2413.
(4) (Z)-But-2-ene-1,2,3-tricarboxylate <=> (2S,3R)-3-Hydroxybutane-1,2,3-tricarboxylate. (2S,3R)-3-Hydroxybutane-1,2,3-tricarboxylate <=> (Z)-But-2-ene-1,2,3-tricarboxylate + H2O (R04425, EC 4.2.1.99). Catalysed by aconitate hydratase A / 2-methylisocitrate dehydratase: TMO_3061.
(5) (2S,3R)-3-Hydroxybutane-1,2,3-tricarboxylate <=> Succinate. (2S,3R)-3-Hydroxybutane-1,2,3-tricarboxylate <=> Pyruvate + Succinate (R00409, EC 4.1.3.30). Catalysed by methylisocitrate lyase: prpB (TMO_2415).
(6) Succinate <=> Fumarate. Reaction R02164 (sdhA, sdhB, sdhC, sdhD), as in step 8 of reaction sequence 1.
(7) Fumarate <=> (S)-Malate. Reaction R01082 (TMO_0081), as in step 9 of reaction sequence 1.
(8) (S)-Malate <=> Oxaloacetate. Reaction R00342 (TMO_3009), as in step 10 of reaction sequence 1.

## Reaction sequence 5
(1) Glycine + Lipoylprotein <=> [Protein]-S8-aminomethyldihydrolipoyllysine + CO2 (R03425, EC 1.4.4.2). Catalysed by glycine cleavage system P protein (glycine dehydrogenase) subunit 1: TMO_2788; glycine cleavage system P protein (glycine dehydrogenase) subunit 2: TMO_2787.
(2) [Protein]-S8-aminomethyldihydrolipoyllysine + Tetrahydrofolate <=> Dihydrolipoylprotein + 5,10-Methylenetetrahydrofolate + Ammonia (R04125, EC 2.1.2.10). Catalysed by glycine cleavage system T protein (aminomethyltransferase): gcvT (TMO_2790).
(3) Dihydrolipoylprotein => Lipoylprotein. Dihydrolipoylprotein + NAD+ <=> Lipoylprotein + NADH + H+ (R03815, EC 1.8.1.4). Catalysed by dihydrolipoyl dehydrogenase: TMO_1714, TMO_3004, lpdV.
(4) From the substrate of step 2: Glycine + Tetrahydrofolate => Ammonia + 5,10-Methylenetetrahydrofolate. Glycine + Tetrahydrofolate + NAD+ <=> 5,10-Methylenetetrahydrofolate + Ammonia + CO2 + NADH + H+ (R01221, EC 1.4.1.27). Catalysed by glycine cleavage system P protein (glycine dehydrogenase) subunit 1: TMO_2788; glycine cleavage system P protein (glycine dehydrogenase) subunit 2: TMO_2787; dihydrolipoyl dehydrogenase: TMO_1714, TMO_3004, lpdV; glycine cleavage system T protein (aminomethyltransferase): gcvT; glycine cleavage system H protein: gcvH (TMO_2789).

## Reaction sequence 6
(1) 3-Phospho-D-glycerate => 3-Phosphonooxypyruvate. 3-Phospho-D-glycerate + NAD+ <=> 3-Phosphonooxypyruvate + NADH + H+ (R01513, EC 1.1.1.95). Catalysed by D-3-phosphoglycerate dehydrogenase / 2-oxoglutarate reductase: serA (TMO_0919).
(2) 3-Phosphonooxypyruvate => O-Phospho-L-serine. O-Phospho-L-serine + 2-Oxoglutarate <=> 3-Phosphonooxypyruvate + L-Glutamate (R04173, EC 2.6.1.52). Catalysed by phosphoserine aminotransferase: serC (TMO_0918).
(3) O-Phospho-L-serine => L-Serine. O-Phospho-L-serine + H2O <=> L-Serine + Orthophosphate (R00582, EC 3.1.3.3). Catalysed by phosphoserine phosphatase: TMO_d0065.

## Reaction sequence 7
(1) Propanoyl-CoA => (S)-Methylmalonyl-CoA. ATP + Propanoyl-CoA + HCO3- <=> ADP + Orthophosphate + (S)-Methylmalonyl-CoA (R01859, EC 6.4.1.3). Catalysed by propionyl-CoA carboxylase alpha subunit: TMO_2598; propionyl-CoA carboxylase beta subunit: TMO_2600.
(2) (S)-Methylmalonyl-CoA => (R)-Methylmalonyl-CoA. (R)-Methylmalonyl-CoA <=> (S)-Methylmalonyl-CoA (R02765, EC 5.1.99.1). Catalysed by methylmalonyl-CoA/ethylmalonyl-CoA epimerase: TMO_1961.
(3) (R)-Methylmalonyl-CoA <=> Succinyl-CoA (R00833, EC 5.4.99.2). Catalysed by methylmalonyl-CoA mutase: mutB (TMO_c0831), mutA (TMO_c0832).

## Reaction sequence 8
(1) L-Serine => O-Acetyl-L-serine. L-Serine + Acetyl-CoA <=> O-Acetyl-L-serine + CoA (R00586, EC 2.3.1.30). Catalysed by serine O-acetyltransferase: cysE (TMO_c0668).
(2) O-Acetyl-L-serine + Hydrogen sulfide => L-Cysteine. O-Acetyl-L-serine + Hydrogen sulfide <=> L-Cysteine + Acetate (R00897, EC 2.5.1.47). Catalysed by cysteine synthase: cysB (TMO_2503), cysK (TMO_3555).

## Reaction sequence 9
(1) Acetyl-CoA <=> Acetyl phosphate. Acetyl-CoA + Orthophosphate <=> CoA + Acetyl phosphate (R00230, EC 2.3.1.8). Catalysed by phosphate acetyltransferase: TMO_2569.
(2) Acetyl phosphate <=> Acetate. ATP + Acetate <=> ADP + Acetyl phosphate (R00315, EC 2.7.2.1). Catalysed by acetate kinase: ackA (TMO_2568).

## Reaction sequence 10
(1) (S)-Malate <=> Pyruvate + CO2. (S)-Malate + NADP+ <=> Pyruvate + CO2 + NADPH + H+ (R00216, EC 1.1.1.40). Catalysed by malate dehydrogenase (oxaloacetate-decarboxylating)(NADP+): maeB (TMO_2592), TMO_3502.
(2) Pyruvate => Phosphoenolpyruvate. ATP + Pyruvate + Orthophosphate <=> AMP + Phosphoenolpyruvate + Diphosphate (R00206, EC 2.7.9.1). Catalysed by pyruvate, orthophosphate dikinase: ppdK (TMO_1662), TMO_c0266, ppdK (TMO_c0793).

## Reaction sequence 11 (genes listed for only part of it)
(1) Acetyl-CoA <=> Acetoacetyl-CoA. 2 Acetyl-CoA <=> CoA + Acetoacetyl-CoA (R00238, EC 2.3.1.16, 2.3.1.9). Catalysed by acetyl-CoA C-acetyltransferase: phaA (TMO_0154), TMO_2578, TMO_a0517, TMO_b0560, TMO_c0429, TMO_c0870.
(2) Acetoacetyl-CoA <=> (R)-3-Hydroxybutanoyl-CoA. (R)-3-Hydroxybutanoyl-CoA + NADP+ <=> Acetoacetyl-CoA + NADPH + H+ (R01977, EC 1.1.1.36). Catalysed by acetoacetyl-CoA reductase: phbB (TMO_0153).
(3) (R)-3-Hydroxybutanoyl-CoA <=> Crotonoyl-CoA. (R)-3-Hydroxybutanoyl-CoA <=> Crotonoyl-CoA + H2O (R03027, EC 4.2.1.55). Catalysed by 3-hydroxybutyryl-CoA dehydratase: TMO_2893.
(4) Crotonoyl-CoA => (2S)-Ethylmalonyl-CoA. (2S)-Ethylmalonyl-CoA + NADP+ <=> Crotonoyl-CoA + CO2 + NADPH + H+ (R09291, EC 1.3.1.85). Catalysed by crotonyl-CoA carboxylase/reductase: TMO_0119.
(5) (2S)-Ethylmalonyl-CoA <=> (2R)-Ethylmalonyl-CoA (R09979, EC 5.1.99.1). Catalysed by methylmalonyl-CoA/ethylmalonyl-CoA epimerase: TMO_1961.
(6) (2R)-Ethylmalonyl-CoA <=> (2S)-Methylsuccinyl-CoA (R09292, EC 5.4.99.63). Catalysed by ethylmalonyl-CoA mutase: meaA (TMO_0118).
(7) (2S)-Methylsuccinyl-CoA => 2-Methylfumaryl-CoA. (2S)-Methylsuccinyl-CoA + Electron-transferring flavoprotein <=> 2-Methylfumaryl-CoA + Reduced electron-transferring flavoprotein (R09293, EC 1.3.8.12). Catalysed by (2S)-methylsuccinyl-CoA dehydrogenase: TMO_0120.
(8) 2-Methylfumaryl-CoA <=> L-erythro-3-Methylmalyl-CoA. L-erythro-3-Methylmalyl-CoA <=> 2-Methylfumaryl-CoA + H2O (R05076, EC 4.2.1.148). Catalysed by 2-methylfumaryl-CoA hydratase: TMO_3272.
(9) L-erythro-3-Methylmalyl-CoA <=> Propanoyl-CoA + Glyoxylate. Propanoyl-CoA + Glyoxylate <=> L-erythro-3-Methylmalyl-CoA (R00934, EC 4.1.3.24). Catalysed by malyl-CoA/(S)-citramalyl-CoA lyase: citE (TMO_0350).
(10) Glyoxylate <=> L-Malyl-CoA. L-Malyl-CoA <=> Acetyl-CoA + Glyoxylate (R00473, EC 4.1.3.24). Catalysed by malyl-CoA/(S)-citramalyl-CoA lyase: citE.
(11) L-Malyl-CoA => (S)-Malate. Reaction R10612. No gene is listed for this step.
(12) From the product of step 9: Propanoyl-CoA => (S)-Methylmalonyl-CoA. Reaction R01859 (TMO_2598, TMO_2600), as in step 1 of reaction sequence 7.
(13) (S)-Methylmalonyl-CoA => (R)-Methylmalonyl-CoA. Reaction R02765 (TMO_1961), as in step 2 of reaction sequence 7.
(14) (R)-Methylmalonyl-CoA => Succinyl-CoA. Reaction R00833 (mutB, mutA), as in step 3 of reaction sequence 7.

## Reaction sequence 12 (genes listed for only part of it)
(1) CO2 + D-Ribulose 1,5-bisphosphate => 3-Phospho-D-glycerate. Reaction R00024. No gene is listed for this step.
(2) 3-Phospho-D-glycerate <=> 3-Phospho-D-glyceroyl phosphate. Reaction R01512 (TMO_0883), as in step 3 of reaction sequence 2.
(3) 3-Phospho-D-glyceroyl phosphate <=> D-Glyceraldehyde 3-phosphate. Reaction R01061 (TMO_0884), as in step 2 of reaction sequence 2.
(4) D-Glyceraldehyde 3-phosphate <=> Glycerone phosphate. Reaction R01015 (tpiA), as in step 1 of reaction sequence 2.
(5) D-Glyceraldehyde 3-phosphate + Glycerone phosphate <=> D-Fructose 1,6-bisphosphate. D-Fructose 1,6-bisphosphate <=> Glycerone phosphate + D-Glyceraldehyde 3-phosphate (R01068, EC 4.1.2.13). Catalysed by fructose-bisphosphate aldolase, class I: fbaB (TMO_0881).
(6) D-Fructose 1,6-bisphosphate => D-Fructose 6-phosphate. D-Fructose 1,6-bisphosphate + H2O <=> D-Fructose 6-phosphate + Orthophosphate (R00762, EC 3.1.3.11). Catalysed by fructose-1,6-bisphosphatase II / sedoheptulose-1,7-bisphosphatase: ywjI (TMO_1942).
(7) D-Fructose 6-phosphate + D-Glyceraldehyde 3-phosphate <=> D-Erythrose 4-phosphate + D-Xylulose 5-phosphate. Reaction R01067 (cbbT), as in step 1 of reaction sequence 3.
(8) D-Erythrose 4-phosphate + Glycerone phosphate => Sedoheptulose 1,7-bisphosphate. Sedoheptulose 1,7-bisphosphate <=> Glycerone phosphate + D-Erythrose 4-phosphate (R01829, EC 4.1.2.13). Catalysed by fructose-bisphosphate aldolase, class I: fbaB.
(9) From the product of step 7: D-Erythrose 4-phosphate + D-Fructose 6-phosphate <=> Sedoheptulose 7-phosphate + D-Glyceraldehyde 3-phosphate. Reaction R08575 (TMO_2990), as in step 2 of reaction sequence 3.
(10) From the product of step 8: Sedoheptulose 1,7-bisphosphate => Sedoheptulose 7-phosphate. Sedoheptulose 1,7-bisphosphate + H2O <=> Sedoheptulose 7-phosphate + Orthophosphate (R01845, EC 3.1.3.11, 3.1.3.37). Catalysed by fructose-1,6-bisphosphatase II / sedoheptulose-1,7-bisphosphatase: ywjI.
(11) Sedoheptulose 7-phosphate + D-Glyceraldehyde 3-phosphate <=> D-Ribose 5-phosphate + D-Xylulose 5-phosphate. Reaction R01641 (cbbT), as in step 3 of reaction sequence 3.
(12) D-Ribose 5-phosphate <=> D-Ribulose 5-phosphate. Reaction R01056 (ywlF), as in step 5 of reaction sequence 3.
(13) From the product of step 11: D-Xylulose 5-phosphate <=> D-Ribulose 5-phosphate. Reaction R01529 (TMO_0102), as in step 4 of reaction sequence 3.
(14) D-Ribulose 5-phosphate => D-Ribulose 1,5-bisphosphate. Reaction R01523. No gene is listed for this step.

## Reaction sequence 13 (genes listed for only part of it)
(1) Acetyl-CoA => Malonyl-CoA. ATP + Acetyl-CoA + HCO3- <=> ADP + Orthophosphate + Malonyl-CoA (R00742, EC 6.4.1.2). Catalysed by acetyl-CoA carboxylase, biotin carboxylase subunit: accC (TMO_1151), TMO_c0733; acetyl-CoA carboxylase carboxyl transferase subunit alpha: accA (TMO_0351); acetyl-CoA carboxylase carboxyl transferase subunit beta: accD (TMO_3236); acetyl-CoA carboxylase biotin carboxyl carrier protein: TMO_1152, accB (TMO_c0732), TMO_c0823.
(2) Malonyl-CoA => 3-Oxopropanoate. Reaction R00740. No gene is listed for this step.
(3) 3-Oxopropanoate => 3-Hydroxypropanoate. Reaction R09289. No gene is listed for this step.
(4) 3-Hydroxypropanoate => 3-Hydroxypropionyl-CoA. Reaction R09286. No gene is listed for this step.
(5) 3-Hydroxypropionyl-CoA => Propenoyl-CoA. Reaction R03045. No gene is listed for this step.
(6) Propenoyl-CoA => Propanoyl-CoA. Reaction R00919. No gene is listed for this step.
(7) Propanoyl-CoA => (S)-Methylmalonyl-CoA. Reaction R01859 (TMO_2598, TMO_2600), as in step 1 of reaction sequence 7.
(8) (S)-Methylmalonyl-CoA => (R)-Methylmalonyl-CoA. Reaction R02765 (TMO_1961), as in step 2 of reaction sequence 7.
(9) (R)-Methylmalonyl-CoA => Succinyl-CoA. Reaction R00833 (mutB, mutA), as in step 3 of reaction sequence 7.
(10) Succinyl-CoA <=> Succinate. Reaction R00406. No gene is listed for this step.
(11) Succinate <=> Fumarate. Reaction R02164 (sdhA, sdhB, sdhC, sdhD), as in step 8 of reaction sequence 1.
(12) Fumarate <=> (S)-Malate. Reaction R01082 (TMO_0081), as in step 9 of reaction sequence 1.
(13) (S)-Malate <=> L-Malyl-CoA. Reaction R00406. No gene is listed for this step.
(14) L-Malyl-CoA <=> Acetyl-CoA + Glyoxylate. Reaction R00473 (citE), as in step 10 of reaction sequence 11.
(15) From the product of step 6: Propanoyl-CoA <=> L-erythro-3-Methylmalyl-CoA. Reaction R00934 (citE), as in step 9 of reaction sequence 11.
(16) L-erythro-3-Methylmalyl-CoA <=> 2-Methylfumaryl-CoA. Reaction R05076 (TMO_3272), as in step 8 of reaction sequence 11.
(17) 2-Methylfumaryl-CoA => 3-Methylfumaryl-CoA. Reaction R09283. No gene is listed for this step.
(18) 3-Methylfumaryl-CoA => (3S)-Citramalyl-CoA. 3-Methylfumaryl-CoA + H2O <=> (3S)-Citramalyl-CoA (R09282, EC 4.2.1.153). Catalysed by 3-methylfumaryl-CoA hydratase: htd2 (TMO_0524).
(19) (3S)-Citramalyl-CoA <=> Acetyl-CoA + Pyruvate (R00237, EC 4.1.3.25). Catalysed by malyl-CoA/(S)-citramalyl-CoA lyase: citE.

## Reaction sequence 14 (genes listed for only part of it)
(1) alpha-D-Glucose => alpha-D-Glucose 6-phosphate. ATP + alpha-D-Glucose <=> ADP + alpha-D-Glucose 6-phosphate (R01786, EC 2.7.1.2). Catalysed by glucokinase: glk (TMO_1348).
(2) alpha-D-Glucose 6-phosphate <=> D-Fructose 6-phosphate (R13199, EC 5.3.1.9). Catalysed by glucose-6-phosphate isomerase: TMO_2886.
(3) D-Fructose 6-phosphate => D-Fructose 1,6-bisphosphate. Reaction R00756 or R05805. No gene is listed for this step.
(4) D-Fructose 1,6-bisphosphate <=> Glycerone phosphate + D-Glyceraldehyde 3-phosphate. Reaction R01068 (fbaB), as in step 5 of reaction sequence 12.
(5) Glycerone phosphate <=> D-Glyceraldehyde 3-phosphate. Reaction R01015 (tpiA), as in step 1 of reaction sequence 2.
(6) D-Glyceraldehyde 3-phosphate <=> 3-Phospho-D-glyceroyl phosphate. Reaction R01061 (TMO_0884), as in step 2 of reaction sequence 2.
(7) 3-Phospho-D-glyceroyl phosphate <=> 3-Phospho-D-glycerate. Reaction R01512 (TMO_0883), as in step 3 of reaction sequence 2.
(8) 3-Phospho-D-glycerate <=> 2-Phospho-D-glycerate. Reaction R01518 (gpmI), as in step 4 of reaction sequence 2.
(9) 2-Phospho-D-glycerate <=> Phosphoenolpyruvate. Reaction R00658 (TMO_1746), as in step 5 of reaction sequence 2.
(10) Phosphoenolpyruvate => Pyruvate. Reaction R00200 (ttuE), as in step 6 of reaction sequence 2.

## Reaction sequence 15 (genes listed for only part of it)
(1) Glycine => L-Serine. 5,10-Methylenetetrahydrofolate + Glycine + H2O <=> Tetrahydrofolate + L-Serine (R00945, EC 2.1.2.1). Catalysed by glycine hydroxymethyltransferase: glyA (TMO_1825), TMO_3320, glyA (TMO_c0280).
(2) L-Serine => Hydroxypyruvate. Reaction R00588. No gene is listed for this step.
(3) Hydroxypyruvate => D-Glycerate. Reaction R01388. No gene is listed for this step.
(4) D-Glycerate => 2-Phospho-D-glycerate. D-Glycerate + ATP <=> 2-Phospho-D-glycerate + ADP (R08572, EC 2.7.1.165). Catalysed by glycerate 2-kinase: ttuD (TMO_c0319).
(5) 2-Phospho-D-glycerate <=> Phosphoenolpyruvate. Reaction R00658 (TMO_1746), as in step 5 of reaction sequence 2.
(6) Phosphoenolpyruvate => Oxaloacetate. Orthophosphate + Oxaloacetate <=> H2O + Phosphoenolpyruvate + CO2 (R00345, EC 4.1.1.31). Catalysed by phosphoenolpyruvate carboxylase: TMO_0414.
(7) Oxaloacetate <=> (S)-Malate. Reaction R00342 (TMO_3009), as in step 10 of reaction sequence 1.
(8) (S)-Malate => L-Malyl-CoA. Reaction R01256. No gene is listed for this step.
(9) L-Malyl-CoA <=> Glyoxylate. Reaction R00473 (citE), as in step 10 of reaction sequence 11.
(10) Glyoxylate => Glycine. Reaction R00588. No gene is listed for this step.

## Further reactions
  Crotonoyl-CoA <=> (S)-3-Hydroxybutanoyl-CoA. (S)-3-Hydroxybutanoyl-CoA <=> Crotonoyl-CoA + H2O (R03026, EC 4.2.1.150). Catalysed by short-chain-enoyl-CoA hydratase: TMO_a0507.
  (S)-3-Hydroxybutanoyl-CoA <=> Acetoacetyl-CoA. (S)-3-Hydroxybutanoyl-CoA + NAD+ <=> Acetoacetyl-CoA + NADH + H+ (R01975, EC 1.1.1.35). Catalysed by 3-hydroxyacyl-CoA dehydrogenase: TMO_c0211; 3-hydroxyacyl-CoA dehydrogenase: TMO_0632, fadN (TMO_c0783).
  Hydrogen peroxide => Oxygen. 2 Hydrogen peroxide <=> Oxygen + 2 H2O (R00009, EC 1.11.1.6). Catalysed by catalase: katA (TMO_0255), katE (TMO_a0600).
  Acetate => Acetyl-CoA. ATP + Acetate + CoA <=> AMP + Diphosphate + Acetyl-CoA (R00235, EC 6.2.1.1). Catalysed by acetyl-CoA synthetase: TMO_0095, TMO_0622, TMO_0846, TMO_1574, TMO_a0524.
  10-Formyltetrahydrofolate => 5,10-Methenyltetrahydrofolate. 5,10-Methenyltetrahydrofolate + H2O <=> 10-Formyltetrahydrofolate + H+ (R01655, EC 3.5.4.9). Catalysed by methylenetetrahydrofolate dehydrogenase (NADP+) / methenyltetrahydrofolate cyclohydrolase: folD (TMO_3100).
  5,10-Methenyltetrahydrofolate => 5,10-Methylenetetrahydrofolate. 5,10-Methylenetetrahydrofolate + NADP+ <=> 5,10-Methenyltetrahydrofolate + NADPH (R01220, EC 1.5.1.5). Catalysed by methylenetetrahydrofolate dehydrogenase (NADP+) / methenyltetrahydrofolate cyclohydrolase: folD.
  5,10-Methylenetetrahydrofolate => 5-Methyltetrahydrofolate. 5-Methyltetrahydrofolate + NAD+ <=> 5,10-Methylenetetrahydrofolate + NADH + H+ (R07168, EC 1.5.1.54). Catalysed by methylenetetrahydrofolate reductase (NADH): metF (TMO_0825).
  Propanoyl-CoA => Propenoyl-CoA. Electron-transferring flavoprotein + Propanoyl-CoA <=> Reduced electron-transferring flavoprotein + Propenoyl-CoA (R04432, EC 1.3.8.1). Catalysed by butyryl-CoA dehydrogenase: mmgC (TMO_2577).
  3-Oxopropanoate => Acetyl-CoA. 3-Oxopropanoate + CoA + NAD+ <=> Acetyl-CoA + CO2 + NADH + H+ (R00705, EC 1.2.1.18, 1.2.1.27). Catalysed by malonate-semialdehyde dehydrogenase (acetylating) / methylmalonate-semialdehyde dehydrogenase: mmsA (TMO_1373), TMO_a0560, mmsA (TMO_c0380).
  3-Oxopropanoate => Acetyl-CoA. 3-Oxopropanoate + CoA + NADP+ <=> Acetyl-CoA + CO2 + NADPH + H+ (R00706, EC 1.2.1.18). Catalysed by malonate-semialdehyde dehydrogenase (acetylating) / methylmalonate-semialdehyde dehydrogenase: mmsA, TMO_a0560.
  D-Ribose 5-phosphate <=> 5-Phospho-alpha-D-ribose 1-diphosphate. ATP + D-Ribose 5-phosphate <=> AMP + 5-Phospho-alpha-D-ribose 1-diphosphate (R01049, EC 2.7.6.1). Catalysed by ribose-phosphate pyrophosphokinase: prs (TMO_0309).
  Pyruvate => Acetyl-CoA. Pyruvate + CoA + NAD+ <=> Acetyl-CoA + CO2 + NADH + H+ (R00209, EC 1.2.1.104). Catalysed by pyruvate dehydrogenase E1 component subunit alpha: pdhA (TMO_1717); pyruvate dehydrogenase E1 component subunit beta: pdhB (TMO_1716); pyruvate dehydrogenase E1 component: aceE (TMO_b0341); dihydrolipoyl dehydrogenase: TMO_1714, TMO_3004, lpdV; pyruvate dehydrogenase E2 component (dihydrolipoyllysine-residue acetyltransferase): TMO_1715, acoC (TMO_c0853).
  Butanoyl-CoA => Crotonoyl-CoA. Butanoyl-CoA + FAD <=> FADH2 + Crotonoyl-CoA (R01175, EC 1.3.8.1). Catalysed by butyryl-CoA dehydrogenase: mmgC.
  (S)-3-Hydroxybutanoyl-CoA <=> Acetoacetyl-CoA. (S)-3-Hydroxybutanoyl-CoA + NADP+ <=> Acetoacetyl-CoA + NADPH + H+ (R01976, EC 1.1.1.157). Catalysed by 3-hydroxybutyryl-CoA dehydrogenase: hbdA (TMO_0125), TMO_0628, paaH (TMO_2085), TMO_c0211.
  2-Oxoglutarate => Succinyl-CoA. 2-Oxoglutarate + CoA + NAD+ <=> Succinyl-CoA + CO2 + NADH + H+ (R08549, EC 1.2.1.105). Catalysed by 2-oxoglutarate dehydrogenase E1 component: sucA; dihydrolipoyl dehydrogenase: TMO_1714, TMO_3004, lpdV; 2-oxoglutarate dehydrogenase E2 component (dihydrolipoamide succinyltransferase): sucB.
  alpha-D-Glucose 6-phosphate <=> beta-D-Fructose 6-phosphate (R02740, EC 5.3.1.9). Catalysed by glucose-6-phosphate isomerase: TMO_2886.
  L-Serine => Ammonia + Pyruvate. L-Serine <=> Pyruvate + Ammonia (R00220, EC 4.3.1.17, 4.3.1.19). Catalysed by L-serine dehydratase: sdaA (TMO_c0504); threonine dehydratase: tdcB (TMO_1612), TMO_2329, TMO_c0333.
  Formate => CO2. Formate + NAD+ <=> H+ + CO2 + NADH (R00519, EC 1.17.1.9). Catalysed by formate dehydrogenase major subunit: yjgC (TMO_1021); formate dehydrogenase iron-sulfur subunit: TMO_1020; formate dehydrogenase subunit delta: TMO_1023; formate dehydrogenase subunit gamma: nuoE (TMO_1019).
  Formaldehyde => Formate. S-Formylglutathione + H2O <=> Formate + Glutathione (R00527, EC 3.1.2.12). Catalysed by S-formylglutathione hydrolase: TMO_3460.
  Formaldehyde => Formate. S-(Hydroxymethyl)glutathione + NAD+ <=> S-Formylglutathione + NADH + H+ (R06983, EC 1.1.1.284). Catalysed by S-(hydroxymethyl)glutathione dehydrogenase / alcohol dehydrogenase: TMO_3459.
  Formamide => Formate + Ammonia. Formamide + H2O <=> Formate + Ammonia (R00524, EC 3.5.1.49). Catalysed by formamidase: fmdA (TMO_b0477).
  D-Glucono-1,5-lactone => D-Gluconic acid. D-Glucono-1,5-lactone + H2O <=> D-Gluconic acid (R01519, EC 3.1.1.17). Catalysed by gluconolactonase: TMO_1906, TMO_2465.

The pathway described above: Carbon metabolism - Tistrella mobilis
KEGG pathway tmo01200
Class: Pathway map

Carbon metabolism is the most basic aspect of life. This map presents an overall view of central carbon metabolism, where the number of carbons is shown for each compound denoted by a circle, excluding a cofactor (CoA, CoM, THF, or THMPT) that is replaced by an asterisk. The map contains carbon utilization pathways of glycolysis (map00010), pentose phosphate pathway (map00030), and citrate cycle (map00020), and six known carbon fixation pathways (map00710 and map00720) as well as some pathways of methane metabolism (map00680). The six carbon fixation pathways are: (1) reductive pentose phosphate cycle (Calvin cycle) in plants and cyanobacteria that perform oxygenic photosynthesis, (2) reductive citrate cycle in photosynthetic green sulfur bacteria and some chemolithoautotrophs, (3) 3-hydroxypropionate bi-cycle in photosynthetic green nonsulfur bacteria, two variants of 4-hydroxybutyrate pathways in Crenarchaeota called (4) hydroxypropionate-hydroxybutyrate cycle and (5) dicarboxylate-hydroxybutyrate cycle, and (6) reductive acetyl-CoA pathway in methanogenic bacteria.

## Modules complete in this genome
  Serine biosynthesis, glycerate-3P => serine (M00020)
  Cysteine biosynthesis, serine => cysteine (M00021)
  Citrate cycle, first carbon oxidation, oxaloacetate => 2-oxoglutarate (M00010)
  Citrate cycle, second carbon oxidation, 2-oxoglutarate => oxaloacetate (M00011)
  Glycolysis, core module involving three-carbon compounds (M00002)
  PRPP biosynthesis, ribose-5P => PRPP (M00005)
  Pentose phosphate pathway, non-oxidative phase, fructose-6P => ribose-5P (M00007)
  Citrate cycle (TCA cycle, Krebs cycle) (M00009)
  Propanoyl-CoA metabolism, propanoyl-CoA => succinyl-CoA (M00741)
  Glycine cleavage system (M00621)
  Phosphate acetyltransferase-acetate kinase pathway, acetyl-CoA => acetate (M00579)
  CAM (Crassulacean acid metabolism), dark (M00168)
  Pyruvate oxidation, pyruvate => acetyl-CoA (M00307)
  CAM (Crassulacean acid metabolism), light (M00169)
  Methylcitrate cycle (M00982)
